The Consensus Genome-Scale Metabolic Model of Yeast (hongzhonglu/digital_cell_course): Methylglyoxal metabolism
Organism: Saccharomyces cerevisiae S288C
6 reactions and 6 genes.

- NAD + 3-chlorobenzyl alcohol <-> H+ + NADH + 3-chlorobenzaldehyde in the cytoplasm. Putative aryl-alcohol dehydrogenase AAD3 (EC 1.1.1.-), encoded by AAD3 or AAD4 or AAD10 or AAD14 or AAD15 or YPL088W. added after new annotation (PR #142)
- NAD + 3-hydroxybenzyl alcohol <-> H+ + NADH + 3-hydroxybenzaldehyde in the cytoplasm. Putative aryl-alcohol dehydrogenase AAD3 (EC 1.1.1.-), encoded by AAD3 or AAD4 or AAD10 or AAD14 or AAD15 or YPL088W. added after new annotation (PR #142)
- NAD + 3-methylbenzyl alcohol <-> H+ + NADH + 3-methylbenzaldehyde in the cytoplasm. Putative aryl-alcohol dehydrogenase AAD3 (EC 1.1.1.-), encoded by AAD3 or AAD4 or AAD10 or AAD14 or AAD15 or YPL088W. KEGG R05347; MetaNetX MNXR94914. added after new annotation (PR #142)
- NAD + 4-isopropylbenzyl alcohol <-> H+ + NADH + p-cumic aldehyde in the cytoplasm. Putative aryl-alcohol dehydrogenase AAD3 (EC 1.1.1.-), encoded by AAD3 or AAD4 or AAD10 or AAD14 or AAD15 or YPL088W. added after new annotation (PR #142)
- NAD + 4-methylbenzyl alcohol <-> H+ + NADH + 4-methylbenzaldehyde in the cytoplasm. Putative aryl-alcohol dehydrogenase AAD3 (EC 1.1.1.-), encoded by AAD3 or AAD4 or AAD10 or AAD14 or AAD15 or YPL088W. added after new annotation (PR #142)
- NAD + benzyl alcohol <-> H+ + NADH + benzaldehyde in the cytoplasm. Benzyl alcohol:NAD+ oxidoreductase (EC 1.1.1.-), encoded by AAD3 or AAD4 or AAD10 or AAD14 or AAD15 or YPL088W. KEGG R01763; MetaNetX MNXR96362. added after new annotation (PR #142)

Genes: AAD3, AAD4, AAD10, AAD14, AAD15, YPL088W